Cardiolipin Biosynthesis CL(18:1(11Z)/18:1(11Z)/18:1(11Z)/18:1(9Z)) (SMP0070436, PW071452)

Organism: Mus musculus
Category: Metabolic
Propagated by homology from PW029417

Summary
Cardiolipin (CL) is an important component of the inner mitochondrial membrane where it constitutes about 20% of the total lipid composition. It is essential for the optimal function of numerous enzymes that are involved in mitochondrial energy metabolism (Wikipedia). Cardiolipin biosynthesis occurs mainly in the mitochondria, but there also exists an alternative synthesis route for CDP-diacylglycerol that takes place in the endoplasmic reticulum. This second route may supplement this pathway. All membrane-localized enzymes are coloured dark green in the image. First, dihydroxyacetone phosphate (or glycerone phosphate) from glycolysis is used by the cytosolic enzyme glycerol-3-phosphate dehydrogenase [NAD(+)] to synthesize sn-glycerol 3-phosphate. Second, the mitochondrial outer membrane enzyme glycerol-3-phosphate acyltransferase esterifies an acyl-group to the sn-1 position of sn-glycerol 3-phosphate to form 1-acyl-sn-glycerol 3-phosphate (lysophosphatidic acid or LPA). Third, the enzyme 1-acyl-sn-glycerol-3-phosphate acyltransferase converts LPA into phosphatidic acid (PA or 1,2-diacyl-sn-glycerol 3-phosphate) by esterifying an acyl-group to the sn-2 position of the glycerol backbone. PA is then transferred to the inner mitochondrial membrane to continue cardiolipin synthesis. Fourth, magnesium-dependent phosphatidate cytidylyltransferase catalyzes the conversion of PA into CDP-diacylglycerol. Fifth, CDP-diacylglycerol--glycerol-3-phosphate 3-phosphatidyltransferase synthesizes phosphatidylglycerophosphate (PGP). Sixth, phosphatidylglycerophosphatase and protein-tyrosine phosphatase dephosphorylates PGP to form phosphatidylglycerol (PG). Last, cardiolipin synthase catalyzes the synthesis of cardiolipin by transferring a phosphatidyl group from a second CDP-diacylglycerol to PG. It requires a divalent metal cation cofactor.

Proteins
Glycerol-3-phosphate acyltransferase 1, mitochondrial (Gpam, Q61586); Phosphatidylglycerophosphatase and protein-tyrosine phosphatase 1 (Ptpmt1, Q66GT5); CDP-diacylglycerol--glycerol-3-phosphate 3-phosphatidyltransferase, mitochondrial (Pgs1, Q8BHF7); Phosphatidate cytidylyltransferase 2 (Cds2, Q99L43); 1-acyl-sn-glycerol-3-phosphate acyltransferase epsilon (Agpat5, Q9D1E8); Cardiolipin synthase (CMP-forming) (Crls1, Q80ZM8); Glycerol-3-phosphate dehydrogenase [NAD(+)], cytoplasmic (Gpd1, P13707)

Metabolites
CDP-DG(18:1(11Z)/18:1(11Z)); CDP-DG(18:1(11Z)/18:1(9Z)); CL(18:1(11Z)/18:1(11Z)/18:1(11Z)/18:1(9Z)); Coenzyme A; Cytidine monophosphate; Cytidine triphosphate; Dihydroxyacetone phosphate; Glycerol 3-phosphate; Hydrogen Ion; LPA(18:1(11Z)/0:0); NAD; NADH; PA(18:1(11Z)/18:1(11Z)); PG(18:1(11Z)/18:1(11Z)); PGP(18:1(11Z)/18:1(11Z)); Phosphate; Pyrophosphate; Water; cis-Vaccenoyl-CoA

Reactions
1. NADH + Dihydroxyacetone phosphate + Hydrogen Ion => NAD + Glycerol 3-phosphate; catalyst: Glycerol-3-phosphate dehydrogenase [NAD(+)], cytoplasmic (Gpd1)
2. Glycerol 3-phosphate + cis-Vaccenoyl-CoA => Coenzyme A + LPA(18:1(11Z)/0:0); catalyst: Glycerol-3-phosphate acyltransferase 1, mitochondrial (Gpam)
3. LPA(18:1(11Z)/0:0) + cis-Vaccenoyl-CoA => Coenzyme A + PA(18:1(11Z)/18:1(11Z)); catalyst: 1-acyl-sn-glycerol-3-phosphate acyltransferase epsilon (Agpat5)
4. Transport: PA(18:1(11Z)/18:1(11Z)) [Mitochondrial Outer Membrane] => PA(18:1(11Z)/18:1(11Z)) [Mitochondrial Inner Membrane]
5. Cytidine triphosphate + PA(18:1(11Z)/18:1(11Z)) => Pyrophosphate + CDP-DG(18:1(11Z)/18:1(11Z)); catalyst: Phosphatidate cytidylyltransferase 2 (Cds2); EC 2.7.7.41
6. CDP-DG(18:1(11Z)/18:1(11Z)) + Glycerol 3-phosphate => Cytidine monophosphate + PGP(18:1(11Z)/18:1(11Z)); catalyst: CDP-diacylglycerol--glycerol-3-phosphate 3-phosphatidyltransferase, mitochondrial (Pgs1); EC 2.7.8.5
7. Water + PGP(18:1(11Z)/18:1(11Z)) => Phosphate + PG(18:1(11Z)/18:1(11Z)); catalyst: Phosphatidylglycerophosphatase and protein-tyrosine phosphatase 1 (Ptpmt1)
8. CDP-DG(18:1(11Z)/18:1(9Z)) + PG(18:1(11Z)/18:1(11Z)) => Cytidine monophosphate + CL(18:1(11Z)/18:1(11Z)/18:1(11Z)/18:1(9Z)); catalyst: Cardiolipin synthase (CMP-forming) (Crls1)

Linked pathways
Glycolysis via Dihydroxyacetone phosphate

References
PMID 22409430